Galactose metabolism in Prevotella melaninogenica (metagenomic species pangenome msp_1782)
Subsystem of Gut microbiome atlas model msp_1782, a genome-scale metabolic model of Prevotella melaninogenica (metagenomic species pangenome msp_1782). It holds 16 reactions.
The model file names no subsystems; reactions are grouped by the subsystem or pathway that their identifiers have in BiGG, VMH, KEGG or MetaCyc, so a group may be only a fragment of its pathway.

1. UDPglucose 4-epimerase (rxn00214), EC 5.1.3.2
   UDP-glucose ⇌ UDP-galactose  (cytosol)

2. Galactosylglycerol galactohydrolase (rxn00819), EC 3.2.1.22
   H2O + Galactosylglycerol → Glycerol + Galactose  (cytosol)

3. 1-alpha-D-Galactosyl-myo-inositol galactohydrolase (rxn00890), EC 3.2.1.22
   H2O + Galactinol → Galactose + L-Inositol  (cytosol)

4. Epimelibiose galactohydrolase (rxn00977), EC 3.2.1.22
   H2O + Epimelibiose → Galactose + D-Mannose  (cytosol)

5. Melibiitol galactohydrolase (rxn02093), EC 3.2.1.22
   H2O + Melibiitol → Galactose + Sorbitol  (cytosol)

6. D-Galactonate hydro-lyase (rxn02173), EC 4.2.1.6
   D-Galactonate → H2O + 2-Dehydro-3-deoxy-D-galactonate  (cytosol)

7. ATP:D-tagatose-6-phosphate 1-phosphotransferase (rxn02314), EC 2.7.1.11, 2.7.1.144, 2.7.1.145, 2.7.1.56
   ATP + D-Tagatose 6-phosphate → ADP + D-Tagatose 1,6-biphosphate  (cytosol)

8. ITP:D-Tagatose 6-phosphate 1-phosphotransferase (rxn02317), EC 2.7.1.11
   ITP + D-Tagatose 6-phosphate ⇌ IDP + D-Tagatose 1,6-biphosphate  (cytosol)

9. CTP:D-Tagatose 6-phosphate 1-phosphotransferase (rxn02315), EC 2.7.1.11
   CTP + D-Tagatose 6-phosphate → CDP + D-Tagatose 1,6-biphosphate  (cytosol)

10. UTP:D-Tagatose 6-phosphate 1-phosphotransferase (rxn02316), EC 2.7.1.11
   UTP + D-Tagatose 6-phosphate → UDP + D-Tagatose 1,6-biphosphate  (cytosol)

11. a-galactosidase (stachyose) (rxn02596), EC 3.2.1.22
   H2O + Stachyose → Galactose + Melitose  (cytosol)

12. Raffinose galactohydrolase (rxn00818), EC 3.2.1.22
   H2O + Melitose → Sucrose + Galactose  (cytosol)

13. alpha-D-Glucoside glucohydrolase (rxn00575), EC 3.2.1.20, 3.2.1.26, 3.2.1.48
   H2O + Sucrose → D-Glucose + D-Fructose  (cytosol)

14. rxn03838, EC 3.2.1.22
   H2O + Manninotriose → Galactose + Melibiose  (cytosol)

15. alpha-D-Glucoside glucohydrolase (rxn00817), EC 3.2.1.20, 3.2.1.22
   H2O + Melibiose → D-Glucose + Galactose  (cytosol)

16. Protein-N(pai)-phosphohistidine:sugar N(pai)-phosphotransferase (rxn06934), EC 2.7.1.69
   H+ + Dulcose + Protein N-pros-phosphohistidine → Galactitol 1-phosphate + Protein histidine  (cytosol)